bin26.mdl (vicru93/Community-scale-metabolic-modelling-in-AD): Phenylalanine, tyrosine and tryptophan biosynthesis
Organism: an organism or community that the file does not name
19 reactions and 36 genes.
The model file names no subsystems; reactions are grouped by the subsystem or pathway that their identifiers have in BiGG, VMH, KEGG or MetaCyc, so a group may be only a fragment of its pathway.

- NADP + Pretyrosine → NADPH + CO2 + L-Tyrosine in the cytosol. L-arogenate:NADP+ oxidoreductase (EC 1.3.1.78, 1.3.1.79), encoded by bin26.fa_assembly.RAST.CDS.1200_mRNA and bin26.fa_assembly.RAST.CDS.1200. Rhea 15418, 15420; KEGG R00733; MetaNetX MNXR106659.
- ATP + Shikimate → ADP + H+ + 3-phosphoshikimate in the cytosol. ATP:shikimate 3-phosphotransferase (EC 2.7.1.71), encoded by bin26.fa_assembly.RAST.CDS.918 and bin26.fa_assembly.RAST.CDS.918_mRNA. Rhea 13124; KEGG R02412; MetaNetX MNXR104379.
- Phosphoenolpyruvate + 3-phosphoshikimate ⇌ Phosphate + 5-O--1-Carboxyvinyl-3-phosphoshikimate in the cytosol. Phosphoenolpyruvate:3-phosphoshikimate 5-O-(1-carboxyvinyl)-transferase (EC 2.5.1.19), encoded by bin26.fa_assembly.RAST.CDS.1405 and bin26.fa_assembly.RAST.CDS.1405_mRNA. Rhea 21259; KEGG R03460; MetaNetX MNXR103226.
- 5-O--1-Carboxyvinyl-3-phosphoshikimate → Phosphate + Chorismate in the cytosol. 5-O-(1-Carboxyvinyl)-3-phosphoshikimate phosphate-lyase (chorismate-forming) (EC 4.2.3.5), encoded by bin26.fa_assembly.RAST.CDS.1406 and bin26.fa_assembly.RAST.CDS.1406_mRNA. Rhea 21023, 21021; KEGG R01714; MetaNetX MNXR96709.
- L-Glutamine + Chorismate → Pyruvate + L-Glutamate + H+ + Anthranilate in the cytosol. Chorismate pyruvate-lyase (amino-accepting) (EC 4.1.3.27), encoded by bin26.fa_assembly.RAST.CDS.1967 and bin26.fa_assembly.RAST.CDS.1326 and bin26.fa_assembly.RAST.CDS.1967_mRNA and bin26.fa_assembly.RAST.CDS.1327_mRNA and bin26.fa_assembly.RAST.CDS.1327. Rhea 21735; KEGG R00986; MetaNetX MNXR95843.
- Anthranilate + PRPP → PPi + H+ + N-5-phosphoribosyl-anthranilate in the cytosol. N-(5-Phospho-D-ribosyl)anthranilate:pyrophosphate phosphoribosyl-transferase (EC 2.4.2.18), encoded by bin26.fa_assembly.RAST.CDS.1325_mRNA and bin26.fa_assembly.RAST.CDS.1325. Rhea 11771; KEGG R01073; MetaNetX MNXR95842.
- N-5-phosphoribosyl-anthranilate ⇌ 1-(2-carboxyphenylamino)-1-deoxyribulose 5-phosphate in the cytosol. N-(5-Phospho-beta-D-ribosyl)anthranilate ketol-isomerase (EC 5.3.1.24), encoded by bin26.fa_assembly.RAST.CDS.160 and bin26.fa_assembly.RAST.CDS.160_mRNA. Rhea 21543, 21541; KEGG R03509; MetaNetX MNXR103156.
- H+ + 1-(2-carboxyphenylamino)-1-deoxyribulose 5-phosphate → H2O + CO2 + Indoleglycerol phosphate in the cytosol. 1-(2-Carboxyphenylamino)-1-deoxy-D-ribulose-5-phosphate carboxy-lyase(cyclizing) (EC 4.1.1.48), encoded by bin26.fa_assembly.RAST.CDS.1324_mRNA and bin26.fa_assembly.RAST.CDS.159 and bin26.fa_assembly.RAST.CDS.159_mRNA and bin26.fa_assembly.RAST.CDS.1324. Rhea 23477, 23479; KEGG R03508; MetaNetX MNXR100814.
- Indoleglycerol phosphate ⇌ Glyceraldehyde3-phosphate + indol in the cytosol. (1S,2R)-1-C-(indol-3-yl)glycerol 3-phosphate D-glyceraldehyde-3-phosphate-lyase (EC 4.2.1.20, 4.1.2.8), encoded by bin26.fa_assembly.RAST.CDS.161_mRNA and bin26.fa_assembly.RAST.CDS.161 and bin26.fa_assembly.RAST.CDS.456 and bin26.fa_assembly.RAST.CDS.456_mRNA. Rhea 14084; KEGG R02340; MetaNetX MNXR99889.
- L-Serine + indol → H2O + L-Tryptophan in the cytosol. L-serine hydro-lyase (adding indole; L-tryptophan-forming) (EC 4.2.1.20, 4.2.1.122), encoded by bin26.fa_assembly.RAST.CDS.161_mRNA and bin26.fa_assembly.RAST.CDS.161 and bin26.fa_assembly.RAST.CDS.456 and bin26.fa_assembly.RAST.CDS.456_mRNA. Rhea 26437, 26435; KEGG R00674; MetaNetX MNXR104946.
- Chorismate → Prephenate in the cytosol. Chorismate pyruvatemutase (EC 5.4.99.5), encoded by bin26.fa_assembly.RAST.CDS.993 or bin26.fa_assembly.RAST.CDS.993. Rhea 13900; KEGG R01715; MetaNetX MNXR96708.
- NAD + Prephenate → NADH + CO2 + p-hydroxyphenylpyruvate in the cytosol. Prephenate:NAD+ oxidoreductase(decarboxylating) (EC 1.3.1.12), encoded by bin26.fa_assembly.RAST.CDS.1405 and bin26.fa_assembly.RAST.CDS.1405_mRNA. Rhea 13870, 13872; KEGG R01728; MetaNetX MNXR103121.
- H+ + Prephenate → H2O + CO2 + Phenylpyruvate in the cytosol. prephenate hydro-lyase (decarboxylating; phenylpyruvate-forming) (EC 4.2.1.51, 4.2.1.91), encoded by bin26.fa_assembly.RAST.CDS.993 or bin26.fa_assembly.RAST.CDS.993. Rhea 21651; KEGG R01373; MetaNetX MNXR138717, MNXR126086.
- NH3 + Chorismate → H2O + Pyruvate + H+ + Anthranilate in the cytosol. chorismate pyruvate-lyase (amino-accepting; anthranilate-forming) (EC 4.1.3.27), encoded by bin26.fa_assembly.RAST.CDS.1967 and bin26.fa_assembly.RAST.CDS.1326 and bin26.fa_assembly.RAST.CDS.1967_mRNA and bin26.fa_assembly.RAST.CDS.1327_mRNA and bin26.fa_assembly.RAST.CDS.1327. KEGG R00985; MetaNetX MNXR95844.
- NADP + Shikimate ⇌ NADPH + H+ + 3-Dehydroshikimate in the cytosol. Shikimate:NADP+ 3-oxidoreductase (EC 1.1.1.25, 1.1.1.282), encoded by bin26.fa_assembly.RAST.CDS.2041 and bin26.fa_assembly.RAST.CDS.2041_mRNA. Rhea 17739, 17740; KEGG R02413; MetaNetX MNXR104378.
- H2O + Phosphoenolpyruvate + D-Erythrose4-phosphate → Phosphate + DAHP in the cytosol. Phosphoenolpyruvate:D-erythrose-4-phosphate C-(1-carboxyvinyl)transferase (phosphate hydrolysing, 2-carboxy-2-oxoethyl-forming) (EC 2.5.1.54, 4.1.2.15), encoded by bin26.fa_assembly.RAST.CDS.1383 and bin26.fa_assembly.RAST.CDS.1579_mRNA and bin26.fa_assembly.RAST.CDS.1383_mRNA and bin26.fa_assembly.RAST.CDS.1579. Rhea 14720; KEGG R01826; MetaNetX MNXR97218.
- DAHP → Phosphate + 5-Dehydroquinate in the cytosol. 2-Dehydro-3-deoxy-D-arabino-heptonate 7-phosphate phosphate-lyase (cyclyzing) (EC 4.2.3.4), encoded by bin26.fa_assembly.RAST.CDS.1404 and bin26.fa_assembly.RAST.CDS.1404_mRNA. Rhea 21971, 21969; KEGG R03083; MetaNetX MNXR97447.
- 5-Dehydroquinate → H2O + 3-Dehydroshikimate in the cytosol. 3-Dehydroquinate hydro-lyase (EC 4.2.1.10), encoded by bin26.fa_assembly.RAST.CDS.1779_mRNA and bin26.fa_assembly.RAST.CDS.1779. Rhea 21099; KEGG R03084; MetaNetX MNXR97449.
- NAD + Pretyrosine → NADH + CO2 + L-Tyrosine in the cytosol. L-arogenate:NAD+ oxidoreductase (EC 1.3.1.43, 1.3.1.79), encoded by bin26.fa_assembly.RAST.CDS.1200_mRNA and bin26.fa_assembly.RAST.CDS.1200. Rhea 12257; KEGG R00732; MetaNetX MNXR106658.